EMBL GEMs Bifidobacterium longum NCC2705: genome-scale metabolic model of Bifidobacterium longum NCC2705
Built automatically with CarveMe from the RefSeq genome (Machado et al. 2018, PMID 30192979).

The model has 925 reactions, 708 metabolites and 450 genes. Metabolites by compartment: cytosol 509, extracellular space 109, periplasm 90.
The model file names no subsystems; reactions are grouped by the subsystem or pathway that their identifiers have in BiGG, VMH, KEGG or MetaCyc, so a group may be only a fragment of its pathway.

Subsystems (reactions, genes):
- Exchange and demand reactions: 112, 0
- Transport: 72, 58
- Cofactor and Prosthetic Group Biosynthesis: 70, 49
- Transport, Inner Membrane: 65, 43
- Alternate Carbon Metabolism: 61, 44
- Nucleotide Salvage Pathway: 55, 27
- Cell Envelope Biosynthesis: 37, 25
- Transport, Outer Membrane Porin: 34, 2
- Inorganic Ion Transport and Metabolism: 28, 12
- Transport, extracellular: 27, 19
- Methionine Metabolism: 23, 14
- Purine and Pyrimidine Biosynthesis: 22, 24
- Arginine and proline metabolism: 19, 14
- Tyrosine, Tryptophan, and Phenylalanine Metabolism: 19, 21
- Glycolysis / Gluconeogenesis: 18, 21
- Valine, leucine, and isoleucine metabolism: 15, 11
- Glycerophospholipid metabolism: 14, 2
- Folate Metabolism: 14, 8
- Histidine metabolism: 13, 10
- Reactions with no subsystem: 11, 7
- Cysteine Metabolism: 10, 9
- Threonine and Lysine Metabolism: 10, 13
- Membrane Lipid Metabolism: 10, 2
- Citric Acid Cycle: 9, 8
- Pentose phosphate pathway: 8, 7
- Pyruvate metabolism: 7, 7
- Alanine and Aspartate Metabolism: 7, 10
- Aromatic Compounds Degradation, B Ketoadipate pathway: 6, 1
- Glycine and Serine Metabolism: 6, 9
- Murein Recycling: 5, 1
- Polyprenyl Metabolism: 5, 2
- Tyrosine metabolism: 4, 1
- Xylan Metabolism: 4, 2
- Lipopolysaccharide Biosynthesis / Recycling: 4, 0
- Methylglyoxal Metabolism: 3, 4
- Carbohydrates and related molecules: 3, 4
- Oxidative Phosphorylation: 3, 5
- 4 hydroxyphenylacetate catabolism: 3, 2
- Transport, Outer Membrane: 3, 1
- Nitrogen metabolism: 3, 1
- Murein Biosynthesis: 3, 3
- Amino acids and related molecules: 3, 2
- Anaplerotic Reactions: 3, 4
- Nucleotide Metabolism: 2, 2
- Glycerolipid metabolism: 2, 3
- Starch and sucrose metabolism: 2, 5
- Aromatic Compound degradation: 2, 0
- Glycerolipid Synthesis: 2, 1
- Fatty acid activation: 2, 3
- Fructose and mannose metabolism: 2, 1
- Galactose metabolism: 2, 3
- Glucan Metabolism: 2, 2
- Glutamate metabolism: 2, 3
- Glycine, serine, alanine, and threonine metabolism: 2, 2
- Sulfur metabolism: 2, 0
- NAD Metabolism: 2, 1
- Biomass and maintenance functions: 2, 2
- Amino Acid Metabolism: 2, 4
- TCA cycle: 2, 3
- Gluconeogenesis: 2, 1
- Respiration: 2, 2
- ATP-driven transport: 2, 5
- Benzoate degradation: 1, 0
- Pentose and glucuronate interconversions: 1, 1
- Aminosugars metabolism: 1, 1
- Pyruvate Met: 1, 1
- Nucleotides: 1, 1
- Coenzymes and prosthetic groups: 1, 1
- Purine metabolism (De novo): 1, 2
- Redox Metabolism: 1, 1
- Starch metabolism: 1, 1
- Cellulose Metabolism: 1, 0
- Pyrimidine metabolism: 1, 1
- Purine metabolism: 1, 0
- Folate biosynthesis: 1, 1
- Phosphate and sulfur: 1, 0
- Membrane bioenergetics: 1, 1
- Glyoxylate Metabolism: 1, 1
- Glycogen Metabolism: 1, 1
- Butanoate metabolism: 1, 1
- Laminarine Metabolism: 1, 2
- Vitamins and Cofactor Biosynthesis: 1, 1
- Photosynthesis: 1, 1
- Nicotinate and nicotinamide metabolism: 1, 1
- Fatty Acid Metabolism: 1, 0
- CoA Biosynthesis: 1, 0
- Nucleotides and nucleic acids: 1, 1
- Raffinose Metabolism: 1, 1
- Alternate Carbon source: 1, 1
- Secondary transporters: 1, 0
- Glycogen and sucrose metabolism: 1, 0
- Alanine, aspartate and glutamate metabolism: 1, 0
- FUM transport: 1, 1
- Cell wall biosynthesis: 1, 0
- Lipopolysaccharide biosynthesis: 1, 1
- Cofactor and Prosthetic Group Metabolism: 1, 2
- Thiamine metabolism: 1, 1
- Tryptophan metabolism: 1, 3

Biomass reaction Biomass reaction: 0.000215957 10-Formyltetrahydrofolate + 0.497466 L-Alanine + 0.000215957 S-Adenosyl-L-methionine + 0.286451 L-Arginine + 0.233442 L-Asparagine + 0.233442 L-Aspartate + 52.4155 ATP + 0.00504062 Calcium + 0.00504062 Chloride + 0.000557809 Coenzyme A + 9.68419e-05 Co2+ + 0.129292 CTP + 0.000686609 Cu2+ + 0.0886878 L-Cysteine + 0.0253397 DATP + 0.0261638 DCTP + 0.0261638 DGTP + 0.0253397 DTTP + 0.000215957 Flavin adenine dinucleotide oxidized + 0.00650293 Fe2+ + 0.00756142 Fe3+ + 0.254849 L-Glutamine + 0.254849 L-Glutamate + 0.59329 Glycine + 0.208303 GTP + 47.0666 H2O + 0.0917461 L-Histidine + 0.281354 L-Isoleucine + 0.189029 Potassium + 0.436303 L-Leucine + 0.332324 L-Lysine + 0.148832 L-Methionine + 0.00840103 Magnesium + 0.000215957 5,10-Methylenetetrahydrofolate + 0.000669178 Mn2+ + 9.68419e-05 Menaquinol 8 + 0.00177318 Nicotinamide adenine dinucleotide + 0.000432883 Nicotinamide adenine dinucleotide phosphate + 0.179414 L-Phenylalanine + 0.214074 L-Proline + 0.000215957 Pyridoxal 5'-phosphate + 0.000215957 Riboflavin + 0.208977 L-Serine + 0.004201 Sulfate + 0.000215957 5,6,7,8-Tetrahydrofolate + 0.000215957 Thiamine diphosphate + 0.245675 L-Threonine + 0.0550478 L-Tryptophan + 0.133541 L-Tyrosine + 0.0968419 Undecaprenyl-diphospho-N-acetylmuramoyl-(N-acetylglucosamine)-L-ala-D-glu-meso-2,6-diaminopimeloyl-D-ala-D-ala + 0.139553 UTP + 0.409798 L-Valine + 0.000330231 Zinc => 52.2462 ADP + 52.2462 H+ + 52.242 Phosphate + 0.749462 Diphosphate